16bestgem Thalassiosira pseudonana: Ac/N-end rule pathway
Organism: Thalassiosira pseudonana
21 reactions and 18 genes.

1. RXN-17850
   an N-terminal-L-methionyl-L-asparaginyl-[protein] + acetyl-CoA -> an N-terminal-Nα-acetyl-L-methionyl-L-asparaginyl-[protein] + CoA + H+  (cytosol)
   Genes: THAPSDRAFT_269576

2. RXN-17851
   an N-terminal-L-methionyl-L-glutaminyl-[protein] + acetyl-CoA -> an N-terminal Nα-acetyl-L-methionyl-L-glutaminyl-[protein] + CoA + H+  (cytosol)
   Genes: THAPSDRAFT_269576

3. RXN-17852
   an N-terminal-L-methionyl-L-aspartyl-[protein] + acetyl-CoA -> an N-terminal-Nα-acetyl-L-methionyl-L-aspartyl-[protein] + CoA + H+  (cytosol)
   Genes: THAPSDRAFT_269576

4. RXN-17853
   an N-terminal-L-methionyl-L-glutamyl-[protein] + acetyl-CoA -> an N-terminal Nα-acetyl-L-methionyl-L-glutamyl-[protein] + CoA + H+  (cytosol)
   Genes: THAPSDRAFT_269576

5. RXN-17854
   acetyl-CoA + an N-terminal-L-methionyl-L-leucyl-[protein] -> H+ + an N-terminal Nα-acetyl-L-methionyl-L-leucyl-[protein] + CoA  (cytosol)
   Genes: (THAPSDRAFT_33075) or (THAPSDRAFT_36884) or (THAPSDRAFT_12943) or (THAPSDRAFT_269576) or (THAPSDRAFT_385) or (THAPSDRAFT_268027 and THAPSDRAFT_22685)

6. RXN-17855
   acetyl-CoA + an N-terminal-L-methionyl-L-isoleucyl-[protein] -> an N-terminal Nα-acetyl-L-methionyl-L-isoleucyl-[protein] + CoA + H+  (cytosol)
   Genes: (THAPSDRAFT_12943) or (THAPSDRAFT_269576) or (THAPSDRAFT_385) or (THAPSDRAFT_33075)

7. RXN-17856
   acetyl-CoA + an N-terminal-L-methionyl-L-phenylalanyl-[protein] -> an N-terminal Nα-acetyl-L-methionyl-L-phenylalanyl-[protein] + CoA + H+  (cytosol)
   Genes: (THAPSDRAFT_36884) or (THAPSDRAFT_33075) or (THAPSDRAFT_12943) or (THAPSDRAFT_269576) or (THAPSDRAFT_385) or (THAPSDRAFT_268027 and THAPSDRAFT_22685)

8. RXN-17857
   an N-terminal-L-methionyl-L-tryptophyl-[protein] + acetyl-CoA -> an N-terminal Nα-acetyl-L-methionyl-L-tryptophyl-[protein] + CoA + H+  (cytosol)
   Genes: (THAPSDRAFT_12943) or (THAPSDRAFT_269576) or (THAPSDRAFT_385) or (THAPSDRAFT_33075)

9. RXN-17858
   acetyl-CoA + an N-terminal-L-methionyl-L-tyrosyl-[protein] -> an N-terminal Nα-acetyl-L-methionyl-L-tyrosyl-[protein] + CoA + H+  (cytosol)
   Genes: (THAPSDRAFT_36884) or (THAPSDRAFT_33075) or (THAPSDRAFT_12943) or (THAPSDRAFT_269576) or (THAPSDRAFT_385) or (THAPSDRAFT_268027 and THAPSDRAFT_22685)

10. methionine aminopeptidase 2
   an N-terminal-L-methionyl-L-alanyl-[protein] + H2O -> an N-terminal L-alanyl-[protein] + L-methionine  (cytosol)
   Genes: (THAPSDRAFT_24414) or (THAPSDRAFT_27003 and THAPSDRAFT_261422) or (THAPS_7036) or (THAPSDRAFT_40044) or (THAPSDRAFT_268718) or (THAPSDRAFT_5185) or (THAPSDRAFT_32206) or (THAPSDRAFT_34044) or (THAPSDRAFT_33775) or (THAPSDRAFT_27003 and THAPSDRAFT_40044 and THAPSDRAFT_261422)

11. RXN-17860
   acetyl-CoA + an N-terminal L-alanyl-[protein] -> an N-terminal N-acetyl-L-alanyl-[protein] + CoA + H+  (cytosol)
   Genes: THAPSDRAFT_37183 and THAPSDRAFT_385

12. methionine aminopeptidase 2
   an N-terminal-L-methionyl-L-cysteinyl-[protein] + H2O -> an N-terminal L-cysteinyl-[protein] + L-methionine  (cytosol)
   Genes: (THAPSDRAFT_40044) or (THAPSDRAFT_27003 and THAPSDRAFT_261422) or (THAPSDRAFT_24414) or (THAPSDRAFT_32206) or (THAPSDRAFT_34044) or (THAPSDRAFT_33775) or (THAPS_7036) or (THAPSDRAFT_268718) or (THAPSDRAFT_5185) or (THAPSDRAFT_27003 and THAPSDRAFT_40044 and THAPSDRAFT_261422)

13. RXN-17861
   acetyl-CoA + an N-terminal L-cysteinyl-[protein] -> an N-terminal Nα-acetyl-L-cysteinyl-[protein] + CoA + H+  (cytosol)
   Genes: THAPSDRAFT_37183 and THAPSDRAFT_385

14. methionine aminopeptidase 2
   an N-terminal-L-methionyl-glycyl-[protein] + H2O -> an N-terminal glycyl-[protein] + L-methionine  (cytosol)
   Genes: (THAPSDRAFT_27003 and THAPSDRAFT_261422) or (THAPSDRAFT_34044) or (THAPS_7036) or (THAPSDRAFT_33775) or (THAPSDRAFT_5185) or (THAPSDRAFT_268718) or (THAPSDRAFT_24414) or (THAPSDRAFT_32206) or (THAPSDRAFT_40044) or (THAPSDRAFT_27003 and THAPSDRAFT_40044 and THAPSDRAFT_261422)

15. RXN-17862
   acetyl-CoA + an N-terminal glycyl-[protein] -> an N-terminal Nα-acetyl-glycyl-[protein] + CoA + H+  (cytosol)
   Genes: THAPSDRAFT_37183 and THAPSDRAFT_385

16. methionine aminopeptidase 2
   an N-terminal-L-methionyl-L-seryl-[protein] + H2O -> an N-terminal L-seryl-[protein] + L-methionine  (cytosol)
   Genes: (THAPS_7036) or (THAPSDRAFT_33775) or (THAPSDRAFT_34044) or (THAPSDRAFT_27003 and THAPSDRAFT_261422) or (THAPSDRAFT_40044) or (THAPSDRAFT_5185) or (THAPSDRAFT_24414) or (THAPSDRAFT_268718) or (THAPSDRAFT_32206) or (THAPSDRAFT_27003 and THAPSDRAFT_40044 and THAPSDRAFT_261422)

17. RXN-17863
   acetyl-CoA + an N-terminal L-seryl-[protein] -> an N-terminal Nα-acetyl-L-seryl-[protein] + CoA + H+  (cytosol)
   Genes: THAPSDRAFT_37183 and THAPSDRAFT_385

18. methionine aminopeptidase 2
   an N-terminal-L-methionyl-L-threonyl-[protein] + H2O -> an N-terminal L-threonyl-[protein] + L-methionine  (cytosol)
   Genes: (THAPSDRAFT_33775) or (THAPSDRAFT_27003 and THAPSDRAFT_40044 and THAPSDRAFT_261422) or (THAPSDRAFT_268718) or (THAPSDRAFT_24414) or (THAPSDRAFT_34044) or (THAPSDRAFT_32206) or (THAPSDRAFT_27003 and THAPSDRAFT_261422) or (THAPSDRAFT_40044) or (THAPSDRAFT_5185) or (THAPS_7036)

19. RXN-17864
   acetyl-CoA + an N-terminal L-threonyl-[protein] -> an N-terminal Nα-acetyl-L-threonyl-[protein] + CoA + H+  (cytosol)
   Genes: THAPSDRAFT_37183 and THAPSDRAFT_385

20. methionine aminopeptidase 2
   an N-terminal-L-methionyl-L-valyl-[protein] + H2O -> an N-terminal L-valyl-[protein] + L-methionine  (cytosol)
   Genes: (THAPSDRAFT_268718) or (THAPSDRAFT_24414) or (THAPSDRAFT_34044) or (THAPSDRAFT_5185) or (THAPS_7036) or (THAPSDRAFT_33775) or (THAPSDRAFT_40044) or (THAPSDRAFT_32206) or (THAPSDRAFT_27003 and THAPSDRAFT_261422) or (THAPSDRAFT_27003 and THAPSDRAFT_40044 and THAPSDRAFT_261422)

21. RXN-17859
   acetyl-CoA + an N-terminal L-valyl-[protein] -> an N-terminal Nα-acetyl-L-valyl-[protein] + CoA + H+  (cytosol)
   Genes: THAPSDRAFT_37183 and THAPSDRAFT_385